One subsystem of Microcystis_aeruginosa_SPC_777_net_KBase_model (jackmeersman/ComputationalBiologyResearch), a genome-scale metabolic model of Microcystis aeruginosa: 4 reactions and 3 genes.
The model file names no subsystems; reactions are grouped by the subsystem or pathway that their identifiers have in BiGG, VMH, KEGG or MetaCyc, so a group may be only a fragment of its pathway.

1. Palmitoyl-CoA:retinol O-acyltransferase, EC 2.3.1.76
   Palmitoyl-CoA + Retinol ⇌ CoA + Retinol palmitate  (cytosol_0)
   Genes: kb|g.32213.CDS.5707

2. Acyl-CoA:retinol O-acyltransferase, EC 2.3.1.76
   Retinol + Acyl-CoA ⇌ CoA + H+ + Retinyl ester  (cytosol_0)
   Genes: kb|g.32213.CDS.5707

3. Retinol:NAD+ oxidoreductase, EC 1.1.1.1, 1.1.1.105
   NAD + Retinol ⇌ NADH + H+ + Retinal  (cytosol_0)
   Genes: kb|g.32213.CDS.2095 or kb|g.32213.CDS.5282

4. Palmitoyl-CoA:retinol O-acyltransferase, EC 2.3.1.76
   Palmitoyl-CoA + 11-cis-Retinol ⇌ CoA + 11-cis-Retinyl palmitate  (cytosol_0)
   Genes: kb|g.32213.CDS.5707

Subsystem: Retinol metabolism